Ubiquinone and other terpenoid-quinone biosynthesis in Lactiplantibacillus plantarum
Subsystem of Lactobacillus plantarum strain MPL16 (Tjmoutinho/Lactobacillus), a genome-scale metabolic model of Lactiplantibacillus plantarum. It holds 7 reactions and 8 genes.
The model file names no subsystems; reactions are grouped by the subsystem or pathway that their identifiers have in BiGG, VMH, KEGG or MetaCyc, so a group may be only a fragment of its pathway.

1. L-Tyrosine:2-oxoglutarate aminotransferase (rxn00527_c), EC 2.6.1.1, 2.6.1.5, 2.6.1.57
   2-Oxoglutarate + L-Tyrosine ⇌ L-Glutamate + p-hydroxyphenylpyruvate  (cytosol)
   Genes: (1590_._267_._peg_._1566 or 1590_._267_._peg_._1786 or 1590_._267_._peg_._2231 or 1590_._267_._peg_._3133 or 1590_._267_._peg_._3134 or 1590_._267_._peg_._741 or 1590_._267_._peg_._743) or 1590_._267_._peg_._257

2. rxn03397_c, EC 2.1.1.201
   S-Adenosyl-L-methionine + 2-Octaprenyl-6-methoxy-1,4-benzoquinone → S-Adenosyl-homocysteine + H+ + 2-Octaprenyl-3-methyl-6-methoxy-1,4-benzoquinone  (cytosol)

3. 2-Octaprenyl-3-methyl-6-methoxy-1,4-benzoquinone ,NADPH2:oxygen oxidoreductase (rxn04139_c), EC 1.14.13.-
   NADPH + O2 + H+ + 2-Octaprenyl-3-methyl-6-methoxy-1,4-benzoquinone → H2O + NADP + 2-Octaprenyl-3-methyl-5-hydroxy-6-methoxy-1,4-benzoquinone  (cytosol)

4. 3-demethylubiquinone-9 3-o-methyltransferase (rxn11946_c), EC 2.1.1.64
   S-Adenosyl-L-methionine + 2-Octaprenyl-3-methyl-5-hydroxy-6-methoxy-1,4-benzoquinone → S-Adenosyl-homocysteine + H+ + Ubiquinone-8  (cytosol)

5. S-adenosyl-L-methionine:3-(all-trans-octaprenyl)benzene-1,2-diol 2-O-methyltransferase (rxn03395_c), EC 2.1.1.222
   S-Adenosyl-L-methionine + 2-Octaprenyl-6-hydroxyphenol → S-Adenosyl-homocysteine + H+ + 2-Octaprenyl-6-methoxyphenol  (cytosol)

6. all-trans-octaprenyl-diphosphate:4-hydroxybenzoate 3-octaprenyltransferase (rxn03893_c), EC 2.5.1.-, 2.5.1.39
   4-Hydroxybenzoate + Farnesylfarnesylgeraniol → PPi + H+ + 3-Octaprenyl-4-hydroxybenzoate  (cytosol)

7. 3-octaprenyl-4-hydroxybenzoate carboxy-lyase (rxn03393_c), EC 4.1.1.-
   H+ + 3-Octaprenyl-4-hydroxybenzoate → CO2 + 2-Octaprenylphenol  (cytosol)